D-Glutamine and D-glutamate metabolism in Aciduliprofundum sp. (strain MAR08-339)
Subsystem of Path2Models BMID000000142749, a genome-scale metabolic model of Aciduliprofundum sp. (strain MAR08-339). It holds 3 reactions and 6 genes.
The model assigns no subsystems; reactions are grouped by the KEGG pathway of their KEGG reaction, so a group may be only a fragment of its pathway. Arrows are two-way because the pipeline did not curate directions.

- H2O + L-glutamine zwitterion <-> NH4(+) + L-glutamate in the intracellular. L-Glutamine amidohydrolase (EC 1.4.1.13, 1.4.7.1, 3.5.1.2, 3.5.1.38, 4.3.3.6, 6.3.5.4, 6.3.5.5), encoded by glnA or ACIM339_RS07475. KEGG R00256.
- H2O + NADP(+) + L-glutamate <-> H(+) + NH4(+) + 2-oxoglutarate + NADPH in the intracellular. L-Glutamate:NADP+ oxidoreductase (deaminating) (EC 1.4.1.13, 1.4.1.2, 1.4.1.3, 1.4.1.4), encoded by gdhA or ACIM339_RS02220 or ACIM339_RS03005 or gltA. KEGG R00248.
- H2O + NAD(+) + L-glutamate <-> H(+) + NADH(2-) + NH4(+) + 2-oxoglutarate in the intracellular. L-glutamate:NAD+ oxidoreductase (deaminating) (EC 1.4.1.2, 1.4.1.3, 1.4.1.4), encoded by gdhA or ACIM339_RS02220 or ACIM339_RS03005 or gltA. KEGG R00243.

Genes: gdhA, ACIM339_RS02220, ACIM339_RS03005, gltA, glnA, ACIM339_RS07475